One subsystem of output_orthofinder_from_sf301 (PaulineGHG/aucomana), a genome-scale metabolic model of an organism or community that the file does not name: 5 reactions and 4 genes.

reaction | equation | compartment | EC | gene rule | PMID
2-octaprenyl-6-hydroxyphenyl methylase | S-adenosyl-L-methionine + 3-(all-trans-octaprenyl)benzene-1,2-diol -> H+ + 2-methoxy-6-(all-trans-octaprenyl)phenol + S-adenosyl-L-homocysteine | cytosol | - | ECIAI1_2310 | -
2-octaprenyl-6-methoxyphenol 4-monooxygenase | 2-methoxy-6-(all-trans-octaprenyl)phenol + dioxygen + NADPH + H+ -> 2-methoxy-6-all trans-octaprenyl-1,4-benzoquinol + H2O + NADP+ | cytosol | - | ECIAI1_3026 | -
4-hydroxybenzoate-octaprenyltransferase | all-trans-octaprenyl diphosphate + 4-Hydroxybenzoate -> 4-hydroxy-3-octaprenylbenzoate + diphosphate | cytosol | - | ECIAI1_4270 | -
3-octaprenyl-4-hydroxybenzoate carboxy-lyase | H+ + 4-hydroxy-3-octaprenylbenzoate -> 2-octaprenylphenol + CO2 | cytosol | - | ECIAI1_2388 | -
3-demethylubiquinone-9 3-methyltransferase and 2-octaprenyl-6-hydroxy phenol methylase | S-adenosyl-L-methionine + 3-demethylubiquinol-8 -> H+ + ubiquinol-8 + S-adenosyl-L-homocysteine | cytosol | - | ECIAI1_2310 | -

Subsystem: ubiquinol-8 biosynthesis (prokaryotic)